Path2Models BMID000000140411: Streptomycin biosynthesis
Organism: Treponema azotonutricium (strain ATCC BAA-888 / DSM 13862 / ZAS-9)
7 reactions and 15 genes.
The model assigns no subsystems; reactions are grouped by the KEGG pathway of their KEGG reaction, so a group may be only a fragment of its pathway. Arrows are two-way because the pipeline did not curate directions.

1. ATP:D-glucose 6-phosphotransferase, EC 2.7.1.1, 2.7.1.2
   H(+) + beta-D-glucose 6-phosphate(2-) + ADP ⇌ ATP + D-glucopyranose  (intracellular)
   Genes: TREAZ_1018 or TREAZ_2753 or TREAZ_1115

2. dTDP-6-deoxy-L-talose:NADP+ 4-oxidoreductase, EC 1.1.1.133, 1.1.1.134
   H(+) + dTDP-4-dehydro-6-deoxy-L-mannose(2-) + NADPH ⇌ NADP(+) + dTDP-6-deoxy-beta-L-mannose  (intracellular)
   Genes: TREAZ_3040 or MetaCyc_GHPL_2963_MONOMER

3. dTDP-4-dehydro-6-deoxy-D-glucose 3,5-epimerase, EC 5.1.3.13
   dTDP-4-dehydro-6-deoxy-L-mannose(2-) ⇌ dTDP-4-dehydro-6-deoxy-alpha-D-glucose  (intracellular)
   Genes: TREAZ_3039 or MetaCyc_GHPL_2947_MONOMER or MetaCyc_GHPL_2964_MONOMER

4. dTDPglucose 4,6-hydro-lyase, EC 4.2.1.46
   H2O + dTDP-4-dehydro-6-deoxy-alpha-D-glucose ⇌ dTDP-alpha-D-glucose  (intracellular)
   Genes: TREAZ_3041 or MetaCyc_GHPL_1661_MONOMER or MetaCyc_GHPL_2962_MONOMER

5. dTTP:alpha-D-glucose-1-phosphate thymidylyltransferase, EC 2.7.7.24, 2.7.7.33
   H(+) + diphosphate(3-) + dTDP-alpha-D-glucose ⇌ H(+) + dTTP(3-) + alpha-D-glucose 1-phosphate(2-)  (intracellular)
   Genes: TREAZ_3038 or MetaCyc_GHPL_2965_MONOMER

6. alpha-D-Glucose 1-phosphate 1,6-phosphomutase, EC 5.4.2.2, 5.4.2.5
   beta-D-glucose 6-phosphate(2-) ⇌ alpha-D-glucose 1-phosphate(2-)  (intracellular)
   Genes: TREAZ_0938

7. myo-Inositol:NAD+ 2-oxidoreductase, EC 1.1.1.18
   H(+) + NADH(2-) + 2,4,6/3,5-pentahydroxycyclohexanone ⇌ myo-inositol + NAD(+)  (intracellular)
   Genes: TREAZ_0230

Genes: TREAZ_1018, TREAZ_2753, TREAZ_1115, TREAZ_3040, MetaCyc_GHPL_2963_MONOMER, TREAZ_3039, MetaCyc_GHPL_2947_MONOMER, MetaCyc_GHPL_2964_MONOMER, TREAZ_3041, MetaCyc_GHPL_1661_MONOMER, MetaCyc_GHPL_2962_MONOMER, TREAZ_3038, MetaCyc_GHPL_2965_MONOMER, TREAZ_0938, TREAZ_0230